469616.30 (emmamglass/PATHGENN): Peptidoglycan biosynthesis
Organism: Fusobacterium mortiferum ATCC 9817
6 reactions and 9 genes.
The model file names no subsystems; reactions are grouped by the subsystem or pathway that their identifiers have in BiGG, VMH, KEGG or MetaCyc, so a group may be only a fragment of its pathway.
Gene identifiers with a prefix, such as cari:FNU76_10650, appear to be sequence matches in KEGG and can belong to other species.

1. Undecaprenyl-diphosphate phosphohydrolase, EC 3.6.1.27
   Bactoprenyl diphosphate + H2O => Undecaprenylphosphate + Phosphate + 2 H+  (cytosol)
   Genes: cari:FNU76_10650 or ocn:CUC15_07935 or fmo:C4N19_06360

2. Udpmurac(Oyl-L-Ala-D-Gamma-Glu-L-Lys-D-Ala-D-Ala):Undecaprenyl-Phosphate Phospho-N-Acetylmuramoyl-Pentapeptide-Transferase, EC 2.7.8.13
   UDPMurAc(oyl-L-Ala-D-gamma-Glu-L-Lys-D-Ala-D-Ala) + Undecaprenylphosphate <=> MurAc(oyl-L-Ala-D-gamma-Glu-L-Lys-D-Ala-D-Ala)-diphospho- undecaprenol + UMP  (cytosol)
   Genes: fmo:C4N19_02390

3. Udp-N-Acetylmuramoyl-L-Alanyl-Gamma-D-Glutamyl-Meso-2,6-Diaminopimeloyl-D-Alanyl-D-Alanine:Undecaprenyl-Phosphate Phospho-N-Acetylmuramoyl-Pentapeptide-Transferase, EC 2.7.8.13
   UDP-N-acetylmuramoyl-L-alanyl-D-glutamyl-6-carboxy-L-lysyl-D-alanyl- D-alanine + Undecaprenylphosphate <=> UMP + Undecaprenyl-diphospho-N-acetylmuramoyl-L-alanyl-D-glutamyl-meso-2-6-diaminopimeloyl-D-alanyl-D-alanine  (cytosol)
   Genes: fmo:C4N19_02390

4. Udp-N-Acetyl-D-Glucosamine:Undecaprenyl-Diphospho-N-Acetylmuramoyl-L-Alanyl-Gamma-D-Glutamyl-Meso-2,6-Diaminopimeloyl-D-Alanyl-D-Alanine 4-Beta-N-Acetylglucosaminlytransferase, EC 2.4.1.227
   Undecaprenyl-diphospho-N-acetylmuramoyl-L-alanyl-D-glutamyl-meso-2-6-diaminopimeloyl-D-alanyl-D-alanine + UDP-N-acetylglucosamine <=> Undecaprenyl-diphospho-N-acetylmuramoyl--N-acetylglucosamine-L-ala-D-glu-meso-2-6-diaminopimeloyl-D-ala-D-ala + UDP  (cytosol)
   Genes: lxy:O159_16300 or fmo:C4N19_02380

5. Udp-N-Acetyl-D-Glucosamine:N-Acetyl-Alpha-D-Muramyl(Oyl-L-Ala-Gamma-D-Glu-L-Lys-D-Ala-D-Ala)-Diphosphoundecaprenol 4-Beta-N-Acetylglucosaminlytransferase, EC 2.4.1.227
   MurAc(oyl-L-Ala-D-gamma-Glu-L-Lys-D-Ala-D-Ala)-diphospho- undecaprenol + UDP-N-acetylglucosamine <=> Undecaprenyl-diphospho-N-acetylmuramoyl-(N-acetylglucosamine)-L-alanyl-gamma-D-glutamyl-L-lysyl-D-alanyl-D-alanine + UDP  (cytosol)
   Genes: lxy:O159_16300 or fmo:C4N19_02380

6. Udp-N-Acetylmuramoyl-L-Alanyl-D-Glutamyl-L-Lysine:Alanyl-D-Alanine Ligase (Adp-Forming), EC 6.3.2.10
   UDP-N-acetylmuramoyl-L-alanyl-D-glutamyl-L-lysine + ATP + Ala-Ala <=> UDP-N-acetylmuramoyl-L-alanyl-D-glutamyl-L-lysyl-D-alanyl-D-alanine + ADP + Phosphate + H+  (cytosol)
   Genes: fmo:C4N19_02395 or hmo:HM1_1592 or slac:SKTS_14590